De Novo Triacylglycerol Biosynthesis TG(10:0/i-24:0/i-14:0) (SMP0032400, PW033299)

Organism: Homo sapiens
Category: Metabolic

Description
A triglyceride (TG, triacylglycerol, TAG, or triacylglyceride) is an ester derived from glycerol and three fatty acids. Triglycerides are the main constituents of body fat in humans and other animals, as well as vegetable fat. They are also present in the blood to enable the bidirectional transference of adipose fat and blood glucose from the liver, and are a major component of human skin oils. (Wikipedia) De novo biosynthesis of triglycerides is also known as the phosphatidic acid pathway, and it is mainly associated with the liver and adipose tissue. All membrane-localized enzymes are coloured dark green in the image. First, dihydroxyacetone phosphate (or glycerone phosphate) from glycolysis is used by the cytosolic enzyme glycerol-3-phosphate dehydrogenase [NAD(+)] to synthesize sn-glycerol 3-phosphate. Second, the mitochondrial outer membrane enzyme glycerol-3-phosphate acyltransferase esterifies an acyl-group to the sn-1 position of sn-glycerol 3-phosphate to form 1-acyl-sn-glycerol 3-phosphate (lysophosphatidic acid or LPA). The next three steps are localized to the endoplasmic reticulum membrane. The enzyme 1-acyl-sn-glycerol-3-phosphate acyltransferase converts LPA into phosphatidic acid (1,2-diacyl-sn-glycerol 3-phosphate) by esterifying an acyl-group to the sn-2 position of the glycerol backbone. Next, magnesium-dependent phosphatidate phosphatase catalyzes the conversion of phosphatidic acid into diacylglycerol. Last, the enzyme diacylglycerol O-acyltransferase synthesizes triacylglycerol from diacylglycerol and a fatty acyl-CoA.

Reactions and transport
1. NADH + Dihydroxyacetone phosphate + Hydrogen Ion => NAD + Glycerol 3-phosphate; enzyme: Glycerol-3-phosphate dehydrogenase [NAD(+)], cytoplasmic (GPD1)
2. Decanoyl-CoA + Glycerol 3-phosphate => Coenzyme A + LPA(10:0/0:0); enzyme: Glycerol-3-phosphate acyltransferase 1, mitochondrial (GPAM)
3. Isotetracosanoyl-CoA + LPA(10:0/0:0) => Coenzyme A + PA(10:0/i-24:0); enzyme: 1-acyl-sn-glycerol-3-phosphate acyltransferase alpha (AGPAT1)
4. Water + PA(10:0/i-24:0) => DG(10:0/i-24:0/0:0) + Phosphate; enzyme: Phosphatidate phosphatase LPIN1 (LPIN1)
5. DG(10:0/i-24:0/0:0) + Isotetradecanoyl-CoA => Coenzyme A + TG(10:0/i-24:0/i-14:0); enzyme: Diacylglycerol O-acyltransferase 1 (DGAT1)

Linked pathways
Glycolysis via Dihydroxyacetone phosphate

Proteins
Glycerol-3-phosphate acyltransferase 1, mitochondrial (GPAM, Q9HCL2); Glycerol-3-phosphate dehydrogenase [NAD(+)], cytoplasmic (GPD1, P21695); 1-acyl-sn-glycerol-3-phosphate acyltransferase alpha (AGPAT1, Q99943); Diacylglycerol O-acyltransferase 1 (DGAT1, O75907); Phosphatidate phosphatase LPIN1 (LPIN1, Q14693)

Metabolites
Coenzyme A; DG(10:0/i-24:0/0:0); Decanoyl-CoA; Dihydroxyacetone phosphate; Glycerol 3-phosphate; Hydrogen Ion; Isotetracosanoyl-CoA; Isotetradecanoyl-CoA; LPA(10:0/0:0); NAD; NADH; PA(10:0/i-24:0); Phosphate; TG(10:0/i-24:0/i-14:0); Water

References
PMID 18238778, PMID 21873652, PMID 16214399, PMID 8944226, PMID 24549054, PMID 7772607, PMID 14702039, PMID 17974005